Path2Models BMID000000142137: Arginine and proline metabolism
Organism: Mycoplasma gallisepticum VA94_7994-1-7P
2 reactions and 2 genes.
The model assigns no subsystems; reactions are grouped by the KEGG pathway of their KEGG reaction, so a group may be only a fragment of its pathway. Arrows are two-way because the pipeline did not curate directions.

1. L-Arginine iminohydrolase, EC 3.5.3.15, 3.5.3.6
   H2O + L-argininium(1+) ⇌ NH4(+) + L-citrulline zwitterion  (intracellular)
   Genes: HFMG94VAA_2638 or HFMG94VAA_3451

2. L-Arginine,NADPH:oxygen oxidoreductase (nitric-oxide-forming), EC 1.14.13.165, 1.14.13.39
   4 H2O + 2 L-citrulline zwitterion + 2 nitric oxide + 3 NADP(+) ⇌ H(+) + 4 dioxygen + 3 NADPH + 2 L-argininium(1+)  (intracellular)
   Genes: HFMG94VAA_2638 or HFMG94VAA_3451